One subsystem of Cupriavidus_necator_Comp2GPR (vttresearch/Comp2GPR), a genome-scale metabolic model of Cupriavidus necator: 3 reactions and 12 genes.
The model file names no subsystems; reactions are grouped by the subsystem or pathway that their identifiers have in BiGG, VMH, KEGG or MetaCyc, so a group may be only a fragment of its pathway.

1. RXN0-6512
   CoA + 3-oxo-5,6-didehydrosuberyl-CoA => CPD0_2365 + acetyl-CoA  (cytosol)
   Genes: h16_A0462

2. RXN0-2042
   phenylacetyl-CoA + oxygen + H+ + NADPH => NADP+ + 2-(1,2-epoxy-1,2-dihydrophenyl)acetyl-CoA + H2O  (cytosol)
   Genes: (paaA2 and paaB2 and paaC2 and paaE2) or (paaA1 and paaB1 and paaC1 and paaD1 and paaE1)

3. RXN0-6510
   2-(1,2-epoxy-1,2-dihydrophenyl)acetyl-CoA <=> 2-oxepin-2(3H)-ylideneacetyl-CoA  (cytosol)
   Genes: h16_A3307 and h16_A3311

Genes: h16_A3307, h16_A3311, h16_A0462, paaA2, paaB2, paaC2, paaE2, paaA1, paaB1, paaC1, paaD1, paaE1

Subsystem: superpathway of phenylethylamine degradation